TCA Cycle (SMP0515455)

Organism: Pseudomonas stutzeri A1501
Category: Metabolite Pathway / Metabolic
Propagated by homology from SMP0000802

Summary:
The citric acid cycle (also named tricarboxylic acid (TCA) cycle or the Krebs cycle), is a collection of 9 enzyme-catalyzed chemical reactions that occur in all living cells undergoing aerobic respiration. The citric acid cycle itself was officially identified in 1937 by Hans Adolf Krebs, who received the Nobel Prize for this discovery in 1953. In eukaryotes, the citric acid cycle occurs in the mitochondria. In prokaryotes, the TCA cycle occurs in the cytoplasm. The TCA cycle starts with acetyl-CoA, which is the “fuel†for the entire cycle. This important molecule comes from the breakdown of glycogen (a stored form of glucose), fats, and many amino acids. At beginning, acetyl-CoA first transfers its 2-carbon acetyl group to the 4-carbon acceptor compound called oxaloacetate to form the 6-carbon compound (citrate) for which the cycle is named. The resulting citrate will have numbers of chemical transformations, whereby it loses one carboxyl group (leading to the 5-carbon compound called alpha-ketoglutarate) and then a second carboxyl group (leading to the 4-carbon compound called succinate). Succinate molecule is further oxidized to fumarate, then malate and finally oxaloacetate. The regeneration of the 4-carbon oxaloacetate, allows the TCA cycle to continue. Oxidation step generates energy that is transferring energy-rich electrons for NAD+ to form NADH in TCA cycle. Each acetyl group will generate 3 NADH in TCA cycle.